AGORA2 Enterococcus mundtii ATCC 882: Alanine and aspartate metabolism
Organism: Enterococcus mundtii ATCC 882
7 reactions and 7 genes.

- L-alanine + H2O + NAD+ <=> H+ + NADH + Ammonium + Pyruvate in the cytosol. Alanine dehydrogenase (EC 1.4.1.1), encoded by UAC_RS02435.
- L-alanine <=> D-alanine in the cytosol. Alanine Racemase (EC 5.1.1.1), encoded by UAC_RS14010.
- 2 D-alanine + ATP => ADP + D-Alanyl-D-alanine + H+ + phosphate in the cytosol. D-alanine--D-alanine ligase (EC 6.3.2.4), no gene assigned.
- L-asparagine + H2O => L-aspartate + Ammonium in the cytosol. L-Asparagine Amidohydrolase / Cyanoamino Acid Metabolism / Nitrogen Metabolism Ec:3.5.1.1 Ec:3.5.1.38, encoded by UAC_RS11415.
- L-aspartate + ATP + L-citrulline => AMP + N(omega)-(L-Arginino)succinate + H+ + Diphosphate in the cytosol. Argininosuccinate Synthase (EC 6.3.4.5), encoded by UAC_RS00190.
- N(omega)-(L-Arginino)succinate <=> L-arginine + Fumarate in the cytosol. Argininosuccinate Lyase (EC 4.3.2.1), encoded by UAC_RS00185.
- 2-Oxoglutarate + L-aspartate <=> L-glutamate + Oxaloacetate in the cytosol. Aspartate Transaminase (EC 2.6.1.1), encoded by UAC_RS05030 or UAC_RS05845.